glycine biosynthesis II in Nostoc punctiforme
Subsystem of Nostoc-punctiforme (paromita98/RECONSTRUCTION-OF-GENOME-SCALE-METABOLIC-MODEL), a genome-scale metabolic model of Nostoc punctiforme. It holds 10 reactions and 5 genes.

reaction | equation | compartment | EC | gene rule | PMID
pyruvate:NAD+ 2-oxidoreductase (CoA-acetylating) | Pyruvate + NAD + CoA → CO2 + NADH + Acetyl-CoA | cytosol | 1.8.1.4, 1.6.4.3 | NC_010628_1_2422876_2421491 or NC_010628_1_4363140_4361776 or NC_010628_1_5243916_5242528 | -
glycine synthase | NAD + Glycine + Tetrahydrofolate → CO2 + NH3 + NADH + 5-10-Methylenetetrahydrofolate | cytosol | 1.4.4.2 | NC_010628_1_4728833_4725978 or NC_010628_1_2422876_2421491 or NC_010628_1_4363140_4361776 or NC_010628_1_4730701_4729619 or NC_010628_1_5243916_5242528 | -
Dihydrolipoamide:NAD+ oxidoreductase | NAD + Dihydrolipoamide ⇌ H+ + NADH + Lipoamide | cytosol | 1.8.1.4, 1.6.4.3 | NC_010628_1_2422876_2421491 or NC_010628_1_4363140_4361776 or NC_010628_1_5243916_5242528 | -
2-oxoadipate dehydrogenase complex | H+ + NAD + CoA + 2-Oxoadipate → CO2 + NADH + Glutaryl-CoA | cytosol | 1.8.1.4, 1.6.4.3 | NC_010628_1_2422876_2421491 or NC_010628_1_4363140_4361776 or NC_010628_1_5243916_5242528 | -
S-Aminomethyldihydrolipoylprotein:(6S)-tetrahydrofolate aminomethyltransferase (ammonia-forming) | H2O + 5-10-Methenyltetrahydrofolate ⇌ H+ + 5-Formyltetrahydrofolate | cytosol | 2.1.2.10 | NC_010628_1_4730701_4729619 | -
2-Oxoglutarate dehydrogenase complex | NAD + 2-Oxoglutarate + CoA → CO2 + NADH + Succinyl-CoA | cytosol | 1.8.1.4, 1.6.4.3 | NC_010628_1_2422876_2421491 or NC_010628_1_4363140_4361776 or NC_010628_1_5243916_5242528 | -
enzyme N6-(dihydrolipoyl)lysine:NAD+ oxidoreductase | NAD + Dihydrolipoamide-E ⇌ H+ + NADH + Enzyme N6-(lipoyl)lysine | cytosol | 1.8.1.4, 1.6.4.3 | NC_010628_1_2422876_2421491 or NC_010628_1_4363140_4361776 or NC_010628_1_5243916_5242528 | -
glycine:lipoylprotein oxidoreductase (decarboxylating and acceptor-aminomethylating) | H+ + Glycine + Lipoylprotein ⇌ CO2 + S-Aminomethyldihydrolipoylprotein | cytosol | 1.4.4.2 | NC_010628_1_4728833_4725978 | -
S-aminomethyldihydrolipoylprotein:(6S)-tetrahydrofolate aminomethyltransferase (ammonia-forming) | Tetrahydrofolate + S-Aminomethyldihydrolipoylprotein → NH3 + 5-10-Methylenetetrahydrofolate + Dihydrolipolprotein | cytosol | 2.1.2.10 | NC_010628_1_4730701_4729619 | -
dihydrolipoylprotein:NAD+ oxidoreductase | NAD + Dihydrolipolprotein ⇌ H+ + NADH + Lipoylprotein | cytosol | 1.8.1.4, 1.6.4.3 | NC_010628_1_2422876_2421491 or NC_010628_1_4363140_4361776 or NC_010628_1_5243916_5242528 | -

Genes: NC_010628_1_2422876_2421491, NC_010628_1_4363140_4361776, NC_010628_1_5243916_5242528, NC_010628_1_4728833_4725978, NC_010628_1_4730701_4729619